One subsystem of Lactobacillus rhamnosus strain IBL027 (Tjmoutinho/Lactobacillus), a genome-scale metabolic model of Lacticaseibacillus rhamnosus: 15 reactions and 16 genes.
The model file names no subsystems; reactions are grouped by the subsystem or pathway that their identifiers have in BiGG, VMH, KEGG or MetaCyc, so a group may be only a fragment of its pathway.

1. 5-Amino-2-oxopentanoate:2-oxoglutarate aminotransferase, EC 2.6.1.9
   2-Oxoglutarate + L-histidinol-phosphate <=> L-Glutamate + imidazole acetol-phosphate  (cytosol)
   Genes: 47715_._314_._peg_._763 or 47715_._314_._peg_._775

2. N-Formyl-L-glutamate amidohydrolase, EC 3.5.1.68
   H2O + N-Formyl-L-glutamate <=> L-Glutamate + Formate  (cytosol)
   Genes: 47715_._314_._peg_._641

3. N-Formimino-L-glutamate formiminohydrolase, EC 3.5.3.8
   L-Glutamate + Formamide => H2O + N-Formimino-L-glutamate  (cytosol)
   Genes: 47715_._314_._peg_._1375 or 47715_._314_._peg_._204

4. 5-Formiminotetrahydrofolate:L-glutamate N-formiminotransferase, EC 2.1.2.5
   L-Glutamate + 5-Formiminotetrahydrofolate <=> Tetrahydrofolate + N-Formimino-L-glutamate  (cytosol)
   Genes: 47715_._314_._peg_._1236

5. N-Formyl-L-aspartate amidohydrolase, EC 3.5.1.15, 3.5.1.8
   H2O + N-Formyl-L-aspartate <=> L-Aspartate + Formate  (cytosol)
   Genes: 47715_._314_._peg_._2906

6. 1-(5-phospho-D-ribosyl)-ATP:diphosphate phospho-alpha-D-ribosyl-transferase, EC 2.4.2.17
   ATP + PRPP => PPi + H+ + Phosphoribosyl-ATP  (cytosol)
   Genes: 47715_._314_._peg_._765

7. Phosphoribosyl-ATP pyrophosphohydrolase, EC 3.6.1.31
   H2O + Phosphoribosyl-ATP => PPi + 2 H+ + Phosphoribosyl-AMP  (cytosol)
   Genes: (47715_._314_._peg_._773 or 47715_._314_._peg_._774) and 47715_._314_._peg_._773

8. 1-(5-phospho-D-ribosyl)-AMP 1,6-hydrolase, EC 3.5.4.19
   H2O + Phosphoribosyl-AMP <=> phosphoribosylformiminoaicar-phosphate  (cytosol)
   Genes: (47715_._314_._peg_._773 or 47715_._314_._peg_._774) and 47715_._314_._peg_._773

9. N-(5'-Phospho-D-ribosylformimino)-5-amino-1- (5''-phospho-D-ribosyl)-4-imidazolecarboxamide ketol-isomerase, EC 5.3.1.16
   H+ + phosphoribosylformiminoaicar-phosphate <=> phosphoribulosylformimino-AICAR-phosphate  (cytosol)
   Genes: 47715_._314_._peg_._771

10. Imidazole-glycerol-3-phosphate synthase, EC 2.4.2.-, 4.1.3.-, 4.3.2.10
   L-Glutamine + phosphoribulosylformimino-AICAR-phosphate => L-Glutamate + 2 H+ + D-erythro-imidazol-glycerol-phosphate + AICAR  (cytosol)
   Genes: 47715_._314_._peg_._772

11. D-erythro-1-(Imidazol-4-yl)glycerol 3-phosphate hydro-lyase, EC 4.2.1.19
   D-erythro-imidazol-glycerol-phosphate => H2O + imidazole acetol-phosphate  (cytosol)
   Genes: 47715_._314_._peg_._769

12. L-Histidinol-phosphate phosphohydrolase, EC 3.1.3.15
   H2O + L-histidinol-phosphate => Phosphate + L-Histidinol  (cytosol)
   Genes: 47715_._314_._peg_._2012

13. L-Histidinol:NAD+ oxidoreductase, EC 1.1.1.23
   NAD + L-Histidinol <=> NADH + H+ + L-Histidinal  (cytosol)
   Genes: 47715_._314_._peg_._767 or 47715_._314_._peg_._767

14. L-Histidinal:NAD+ oxidoreductase, EC 1.1.1.23
   H2O + NAD + L-Histidinal => NADH + 2 H+ + L-Histidine  (cytosol)
   Genes: 47715_._314_._peg_._767 or 47715_._314_._peg_._767

15. beta-Alanyl-N(pai)-methyl-L-histidine hydrolase, EC 3.4.13.20, 3.4.13.5
   H2O + Anserine <=> beta-Alanine + 1-Methylhistidine  (cytosol)
   Genes: 47715_._314_._peg_._613

Genes: 47715_._314_._peg_._763, 47715_._314_._peg_._775, 47715_._314_._peg_._765, 47715_._314_._peg_._2012, 47715_._314_._peg_._767, 47715_._314_._peg_._641, 47715_._314_._peg_._773, 47715_._314_._peg_._774, 47715_._314_._peg_._613, 47715_._314_._peg_._771, 47715_._314_._peg_._2906, 47715_._314_._peg_._772, 47715_._314_._peg_._1375, 47715_._314_._peg_._204, 47715_._314_._peg_._769, 47715_._314_._peg_._1236

Subsystem: Histidine metabolism